One subsystem of ecModel (SysBioChalmers/EnzymeConstrained_humanModels), a genome-scale metabolic model of Homo sapiens: 1014 reactions and 56 genes (part 7 of 7).

reaction | equation | compartment | EC | gene rule | PMID
Fatty Acid Beta Oxidation (C16:2->C14:2), Mitochondrial (No1) | CoA [mitochondria] + FAD [mitochondria] + H2O [mitochondria] + NAD+ [mitochondria] + 7,10-Hexadecadienoyl Coenzyme A [mitochondria] + 6.825e-06 prot_P49748 [extracellular] + 6.825e-06 prot_P40939 [extracellular] + 6.825e-06 prot_P55084 [extracellular] -> acetyl-CoA [mitochondria] + FADH2 [mitochondria] + H+ [mitochondria] + NADH [mitochondria] + 5,8-Tetradecadienoyl Coenzyme A [mitochondria] | several | - | ACADVL and HADHA and HADHB | -
Fatty Acid Beta Oxidation (C18:2->C18:2Oh), Mitochondrial (No1) | FAD [mitochondria] + H2O [mitochondria] + linoleoyl-CoA [mitochondria] + 2.3837e-06 prot_P49748 [extracellular] + 2.3837e-06 prot_P40939 [extracellular] -> FADH2 [mitochondria] + 3-Hydroxyoctadecadienoyl Coenzyme A [mitochondria] | several | - | ACADVL and HADHA | -
Fatty Acid Beta Oxidation (C22:5->C22:6), Mitochondrial (No1) | (4Z,7Z,10Z,13Z,16Z)-docosapentaenoyl-CoA [mitochondria] + FAD [mitochondria] + 6.825e-06 prot_P49748 [extracellular] -> FADH2 [mitochondria] + 2,4,7,10,13,16-Docosahexenoyl Coenzyme A [mitochondria] | several | - | ACADVL | -
Fatty Acid Beta Oxidation (C22:6->C22:5), Mitochondrial (No1) | H+ [mitochondria] + NADPH [mitochondria] + 2,4,7,10,13,16-Docosahexenoyl Coenzyme A [mitochondria] + 2.924e-05 prot_Q16698 [extracellular] -> NADP+ [mitochondria] + 3,7,10,13,16-Docosapentenoyl Coenzyme A [mitochondria] | several | - | DECR1 | -
Isomerization (C22:5), Mitochondrial (No1) | 3,7,10,13,16-Docosapentenoyl Coenzyme A [mitochondria] + 1.0175e-05 prot_P42126 [extracellular] -> 2,7,10,13,16-Docosapentenoyl Coenzyme A [mitochondria] | several | - | ECI1 | -
Fatty Acid Beta Oxidation (C22:5->C20:4), Mitochondrial (No1) | CoA [mitochondria] + H2O [mitochondria] + NAD+ [mitochondria] + 2,7,10,13,16-Docosapentenoyl Coenzyme A [mitochondria] + 1.8769e-05 prot_P40939 [extracellular] + 1.8769e-05 prot_P55084 [extracellular] -> acetyl-CoA [mitochondria] + H+ [mitochondria] + NADH [mitochondria] + 5,8,11,14-Eicosatetraenoyl Coenzyme A [mitochondria] | several | - | HADHA and HADHB | -
Fatty Acid Beta Oxidation (C20:4->C18:4), Mitochondrial (No1) | CoA [mitochondria] + FAD [mitochondria] + H2O [mitochondria] + NAD+ [mitochondria] + 5,8,11,14-Eicosatetraenoyl Coenzyme A [mitochondria] + 6.825e-06 prot_P49748 [extracellular] + 6.825e-06 prot_P40939 [extracellular] + 6.825e-06 prot_P55084 [extracellular] -> acetyl-CoA [mitochondria] + FADH2 [mitochondria] + H+ [mitochondria] + NADH [mitochondria] + 3,6,9,12-Octadecatetraenoyl Coenzyme A [mitochondria] | several | - | ACADVL and HADHA and HADHB | -
Isomerization of (C18:4), Mitochondrial (No1) | 3,6,9,12-Octadecatetraenoyl Coenzyme A [mitochondria] + 1.0175e-05 prot_P42126 [extracellular] -> 2,6,9,12-Octadecatetraenoyl Coenzyme A [mitochondria] | several | - | ECI1 | -
Fatty Acid Beta Oxidation (C18:4->C16:3), Mitochondrial (No1) | CoA [mitochondria] + H2O [mitochondria] + NAD+ [mitochondria] + 2,6,9,12-Octadecatetraenoyl Coenzyme A [mitochondria] + 1.8769e-05 prot_P40939 [extracellular] + 1.8769e-05 prot_P55084 [extracellular] -> acetyl-CoA [mitochondria] + H+ [mitochondria] + NADH [mitochondria] + 4,7,10-Hexadecatrienoyl Coenzyme A [mitochondria] | several | - | HADHA and HADHB | -
Fatty Acid Beta Oxidation (C22:6->C22:7), Mitochondrial (No1) | (4Z,7Z,10Z,13Z,16Z,19Z)-docosahexaenoyl-CoA [mitochondria] + FAD [mitochondria] + 6.825e-06 prot_P49748 [extracellular] -> FADH2 [mitochondria] + 2,4,7,10,13,16,19-Docosaheptenoyl Coenzyme A [mitochondria] | several | - | ACADVL | -
Fatty Acid Beta Oxidation (C22:7->C22:6), Mitochondrial (No1) | H+ [mitochondria] + NADPH [mitochondria] + 2,4,7,10,13,16,19-Docosaheptenoyl Coenzyme A [mitochondria] + 2.924e-05 prot_Q16698 [extracellular] -> NADP+ [mitochondria] + 3,7,10,13,16,19-Docosahexenoyl Coenzyme A [mitochondria] | several | - | DECR1 | -
Isomerization (C22:6), Mitochondrial (No1) | 3,7,10,13,16,19-Docosahexenoyl Coenzyme A [mitochondria] + 1.0175e-05 prot_P42126 [extracellular] -> 2,7,10,13,16,19-Docosahexenoyl Coenzyme A [mitochondria] | several | - | ECI1 | -
Fatty Acid Beta Oxidation (C22:6->C20:5), Mitochondrial (No1) | CoA [mitochondria] + H2O [mitochondria] + NAD+ [mitochondria] + 2,7,10,13,16,19-Docosahexenoyl Coenzyme A [mitochondria] + 6.825e-06 prot_P49748 [extracellular] + 6.825e-06 prot_P40939 [extracellular] + 6.825e-06 prot_P55084 [extracellular] -> acetyl-CoA [mitochondria] + H+ [mitochondria] + NADH [mitochondria] + 5,8,11,14,17-Eicosapentenoyl Coenzyme A [mitochondria] | several | - | ACADVL and HADHA and HADHB | -
Fatty Acid Beta Oxidation (C20:5->C18:5), Mitochondrial (No1) | CoA [mitochondria] + FAD [mitochondria] + H2O [mitochondria] + NAD+ [mitochondria] + 5,8,11,14,17-Eicosapentenoyl Coenzyme A [mitochondria] + 6.825e-06 prot_P49748 [extracellular] + 6.825e-06 prot_P40939 [extracellular] + 6.825e-06 prot_P55084 [extracellular] -> acetyl-CoA [mitochondria] + FADH2 [mitochondria] + H+ [mitochondria] + NADH [mitochondria] + 3,6,9,12,15-Octadecapentenoyl Coenzyme A [mitochondria] | several | - | ACADVL and HADHA and HADHB | -
Isomerization (C18:5), Mitochondrial (No1) | 3,6,9,12,15-Octadecapentenoyl Coenzyme A [mitochondria] + 1.0175e-05 prot_P42126 [extracellular] -> 2,6,9,12,15-Octadecapentenoyl Coenzyme A [mitochondria] | several | - | ECI1 | -
Fatty Acid Beta Oxidation (C18:5->C16:4), Mitochondrial (No1) | CoA [mitochondria] + H2O [mitochondria] + NAD+ [mitochondria] + 2,6,9,12,15-Octadecapentenoyl Coenzyme A [mitochondria] + 6.825e-06 prot_P49748 [extracellular] + 6.825e-06 prot_P40939 [extracellular] + 6.825e-06 prot_P55084 [extracellular] -> acetyl-CoA [mitochondria] + H+ [mitochondria] + NADH [mitochondria] + 4,7,10,13-Hexadecatetraenoyl Coenzyme A [mitochondria] | several | - | ACADVL and HADHA and HADHB | -
Hydrolysis of 5, 8, 11, 14, 17-Eicosapentenoylcoa to 5, 8, 11, 14, 17-Eicosapentenoic Acid (arm) | H2O + 5,8,11,14,17-Eicosapentenoyl Coenzyme A -> pmet_5EIPENCm | mitochondria | - | ACOT7 or ACOT8 or ACOT13 or ACOT2 | -
Hydrolysis of 5, 8, 11, 14, 17-Eicosapentenoylcoa to 5, 8, 11, 14, 17-Eicosapentenoic Acid (No1) | 8.4175e-07 prot_O00154 [extracellular] + pmet_5EIPENCm [mitochondria] -> CoA [mitochondria] + H+ [mitochondria] + 5,8,11,14,17-Eicosapentenoic Acid [mitochondria] | several | - | ACOT7 | -
Hydrolysis of 5, 8, 11, 14, 17-Eicosapentenoylcoa to 5, 8, 11, 14, 17-Eicosapentenoic Acid (No2) | 1.5964e-07 prot_O14734 [extracellular] + pmet_5EIPENCm [mitochondria] -> CoA [mitochondria] + H+ [mitochondria] + 5,8,11,14,17-Eicosapentenoic Acid [mitochondria] | several | - | ACOT8 | -
Hydrolysis of 5, 8, 11, 14, 17-Eicosapentenoylcoa to 5, 8, 11, 14, 17-Eicosapentenoic Acid (No3) | 1.5964e-07 prot_Q9NPJ3 [extracellular] + pmet_5EIPENCm [mitochondria] -> CoA [mitochondria] + H+ [mitochondria] + 5,8,11,14,17-Eicosapentenoic Acid [mitochondria] | several | - | ACOT13 | -
Hydrolysis of 5, 8, 11, 14, 17-Eicosapentenoylcoa to 5, 8, 11, 14, 17-Eicosapentenoic Acid (No4) | 8.4175e-07 prot_P49753 [extracellular] + pmet_5EIPENCm [mitochondria] -> CoA [mitochondria] + H+ [mitochondria] + 5,8,11,14,17-Eicosapentenoic Acid [mitochondria] | several | - | ACOT2 | -
Fatty Acid Omega Oxidation (C22->W-Ohc22), Endoplasmatic Reticulum (No1) | behenic acid [endoplasmic reticulum] + NADPH [endoplasmic reticulum] + O2 [endoplasmic reticulum] + 0.0006065 prot_P78329 [extracellular] + 0.0006065 prot_Q08477 [extracellular] -> H2O [endoplasmic reticulum] + NADP+ [endoplasmic reticulum] + W-Hydroxydocosanoicacid [endoplasmic reticulum] | several | - | CYP4F2 and CYP4F3 | -
Transport of W-Hydroxydocosanoic Acid by Diffusion | W-Hydroxydocosanoicacid [endoplasmic reticulum] -> W-Hydroxydocosanoicacid [cytosol] | several | - | - | -
Transport of W-Hydroxydocosanoic Acid by Diffusion (reversible) | W-Hydroxydocosanoicacid [cytosol] -> W-Hydroxydocosanoicacid [endoplasmic reticulum] | several | - | - | -
Fatty Acid Omega Oxidation (W-Ohc22->C22Dc) (No1) | H2O [cytosol] + 2 NAD+ [cytosol] + W-Hydroxydocosanoicacid [cytosol] + 0.00015873 prot_P11766 [extracellular] + 0.00015873 prot_P51648 [extracellular] -> 2 H+ [cytosol] + 2 NADH [cytosol] + Docosanedioicacid [cytosol] | several | - | ALDH3A2 and ADH5 | -
Fatty Acid Beta Oxidation (C24:1->C22:1), Peroxisomal (No1) | (15Z)-tetracosenoyl-CoA [peroxisome] + CoA [peroxisome] + H2O [peroxisome] + NAD+ [peroxisome] + O2 [peroxisome] + 1.5288e-07 prot_Q08426 [extracellular] + 1.5288e-07 prot_Q15067 [extracellular] + 1.5288e-07 prot_P09110 [extracellular] + 1.5288e-07 prot_P51659 [extracellular] -> acetyl-CoA [peroxisome] + H+ [peroxisome] + H2O2 [peroxisome] + NADH [peroxisome] + 13-Docosenoyl Coenzyme A [peroxisome] | several | - | ACAA1 and EHHADH and HSD17B4 and ACOX1 | -
Fatty Acid Beta Oxidation (C22:1->C20:1), Peroxisomal (No1) | CoA [peroxisome] + H2O [peroxisome] + NAD+ [peroxisome] + O2 [peroxisome] + 13-Docosenoyl Coenzyme A [peroxisome] + 1.5288e-07 prot_Q08426 [extracellular] + 1.5288e-07 prot_Q15067 [extracellular] + 1.5288e-07 prot_P09110 [extracellular] + 1.5288e-07 prot_P51659 [extracellular] -> acetyl-CoA [peroxisome] + H+ [peroxisome] + H2O2 [peroxisome] + NADH [peroxisome] + 11-Eicosenoyl Coenzyme A [peroxisome] | several | - | ACAA1 and EHHADH and HSD17B4 and ACOX1 | -
Fatty Acid Beta Xoidation (C20:1->C18:1), Peroxisomal (No1) | CoA [peroxisome] + H2O [peroxisome] + NAD+ [peroxisome] + O2 [peroxisome] + 11-Eicosenoyl Coenzyme A [peroxisome] + 1.5288e-07 prot_Q08426 [extracellular] + 1.5288e-07 prot_Q15067 [extracellular] + 1.5288e-07 prot_P09110 [extracellular] + 1.5288e-07 prot_P51659 [extracellular] -> acetyl-CoA [peroxisome] + H+ [peroxisome] + H2O2 [peroxisome] + NADH [peroxisome] + 9-Octadecenoyl Coenzyme A [peroxisome] | several | - | ACAA1 and EHHADH and HSD17B4 and ACOX1 | -
Fatty Acid Beta Xoidation (C18:1->C16:1), Peroxisomal (No1) | CoA [peroxisome] + H2O [peroxisome] + NAD+ [peroxisome] + O2 [peroxisome] + 9-Octadecenoyl Coenzyme A [peroxisome] + 1.5288e-07 prot_Q08426 [extracellular] + 1.5288e-07 prot_Q15067 [extracellular] + 1.5288e-07 prot_P09110 [extracellular] + 1.5288e-07 prot_P51659 [extracellular] -> acetyl-CoA [peroxisome] + H+ [peroxisome] + H2O2 [peroxisome] + NADH [peroxisome] + 7-Hexadecenoyl Coenzyme A [peroxisome] | several | - | ACAA1 and EHHADH and HSD17B4 and ACOX1 | -
Fatty Acid Beta Xoidation (C16:1->C14:1), Peroxisomal (No1) | CoA [peroxisome] + H2O [peroxisome] + NAD+ [peroxisome] + O2 [peroxisome] + 7-Hexadecenoyl Coenzyme A [peroxisome] + 1.5288e-07 prot_Q08426 [extracellular] + 1.5288e-07 prot_Q15067 [extracellular] + 1.5288e-07 prot_P09110 [extracellular] + 1.5288e-07 prot_P51659 [extracellular] -> acetyl-CoA [peroxisome] + H+ [peroxisome] + H2O2 [peroxisome] + NADH [peroxisome] + 5-Tetradecenoyl Coenzyme A [peroxisome] | several | - | ACAA1 and EHHADH and HSD17B4 and ACOX1 | -
Fatty Acid Beta Xoidation (C14:1->C12:1), Peroxisomal (No1) | CoA [peroxisome] + H2O [peroxisome] + NAD+ [peroxisome] + O2 [peroxisome] + 5-Tetradecenoyl Coenzyme A [peroxisome] + 1.5288e-07 prot_Q08426 [extracellular] + 1.5288e-07 prot_Q15067 [extracellular] + 1.5288e-07 prot_P09110 [extracellular] + 1.5288e-07 prot_P51659 [extracellular] -> (3Z)-dodecenoyl-CoA [peroxisome] + acetyl-CoA [peroxisome] + H+ [peroxisome] + H2O2 [peroxisome] + NADH [peroxisome] | several | - | ACAA1 and EHHADH and HSD17B4 and ACOX1 | -
Fatty Acid Omega Oxidation (W-Ohc16->C16Dc) (No1) | 16-hydroxyhexadecanoic acid [cytosol] + H2O [cytosol] + 2 NAD+ [cytosol] + 0.00015873 prot_P11766 [extracellular] + 0.00015873 prot_P51648 [extracellular] -> 2 H+ [cytosol] + 2 NADH [cytosol] + Hexadecanediocacid [cytosol] | several | - | ALDH3A2 and ADH5 | -
Fatty Acid Beta Oxidation Trans (C18:2->C16:2), Mitochondrial (No1) | (6Z,9Z)-octadecadienoyl-CoA [mitochondria] + CoA [mitochondria] + FAD [mitochondria] + H2O [mitochondria] + NAD+ [mitochondria] + 6.825e-06 prot_P49748 [extracellular] + 6.825e-06 prot_P40939 [extracellular] + 6.825e-06 prot_P55084 [extracellular] -> acetyl-CoA [mitochondria] + FADH2 [mitochondria] + H+ [mitochondria] + NADH [mitochondria] + Trans7,10-Hexadecadienoyl Coenzyme A [mitochondria] | several | - | ACADVL and HADHA and HADHB | -
Fatty Acid Beta Oxidation (C16:2->C16:2Oh), Mitochondrial (No1) | FAD [mitochondria] + H2O [mitochondria] + Trans7,10-Hexadecadienoyl Coenzyme A [mitochondria] + 2.3837e-06 prot_P49748 [extracellular] + 2.3837e-06 prot_P40939 [extracellular] -> FADH2 [mitochondria] + 3-Hydroxy Trans7,10-Hexadecadienoyl Coenzyme A [mitochondria] | several | - | ACADVL and HADHA | -
Fatty Acid Beta Oxidation Trans (C16:2->C14:2), Mitochondrial (No1) | CoA [mitochondria] + FAD [mitochondria] + H2O [mitochondria] + NAD+ [mitochondria] + Trans7,10-Hexadecadienoyl Coenzyme A [mitochondria] + 6.825e-06 prot_P49748 [extracellular] + 6.825e-06 prot_P40939 [extracellular] + 6.825e-06 prot_P55084 [extracellular] -> acetyl-CoA [mitochondria] + FADH2 [mitochondria] + H+ [mitochondria] + NADH [mitochondria] + Trans5,8Tetradecadienoyl Coenzyme A [mitochondria] | several | - | ACADVL and HADHA and HADHB | -
Fatty Acid Beta Oxidation (C14:2->C14:2Oh), Mitochondrial (No1) | FAD [mitochondria] + H2O [mitochondria] + Trans5,8Tetradecadienoyl Coenzyme A [mitochondria] + 2.3837e-06 prot_P49748 [extracellular] + 2.3837e-06 prot_P40939 [extracellular] -> FADH2 [mitochondria] + 3-Hydroxy Trans5,8Tetradecadienoyl Coenzyme A [mitochondria] | several | - | ACADVL and HADHA | -
Fatty Acid Beta Oxidation Trans (C14:2->C12:2), Mitochondrial (No1) | CoA [mitochondria] + FAD [mitochondria] + H2O [mitochondria] + NAD+ [mitochondria] + Trans5,8Tetradecadienoyl Coenzyme A [mitochondria] + 6.825e-06 prot_P49748 [extracellular] + 6.825e-06 prot_P40939 [extracellular] + 6.825e-06 prot_P55084 [extracellular] -> acetyl-CoA [mitochondria] + FADH2 [mitochondria] + H+ [mitochondria] + NADH [mitochondria] + Trans3,6Dodecadienoyl Coenzyme A [mitochondria] | several | - | ACADVL and HADHA and HADHB | -
Isomerization Trans (C12:2), Mitochondrial (No1) | Trans3,6Dodecadienoyl Coenzyme A [mitochondria] + 1.0175e-05 prot_P42126 [extracellular] -> Trans2,6Dodecadienoyl Coenzyme A [mitochondria] | several | - | ECI1 | -
Fatty Acid Beta Oxidation Trans (C12:2->C10:1), Mitochondrial (No1) | CoA [mitochondria] + H2O [mitochondria] + NAD+ [mitochondria] + Trans2,6Dodecadienoyl Coenzyme A [mitochondria] + 1.5288e-07 prot_P30084 [extracellular] + 1.5288e-07 prot_Q16836 [extracellular] + 1.5288e-07 prot_P42765 [extracellular] -> acetyl-CoA [mitochondria] + H+ [mitochondria] + NADH [mitochondria] + Trans4Decenoyl Coenzyme A [mitochondria] | several | - | ECHS1 and HADH and ACAA2 | -
Fatty Acid Beta Oxidation Trans (C10:1->C10:2), Mitochondrial (No1) | FAD [mitochondria] + Trans4Decenoyl Coenzyme A [mitochondria] + 1.4468e-05 prot_P11310 [extracellular] -> FADH2 [mitochondria] + Cis2Trans4Decadienoyl Coenzyme A [mitochondria] | several | - | ACADM | -
Fatty Acid Beta Oxidation Trans (C10:2->C10:1), Mitochondrial (No1) | H+ [mitochondria] + NADPH [mitochondria] + Cis2Trans4Decadienoyl Coenzyme A [mitochondria] + 2.924e-05 prot_Q16698 [extracellular] -> NADP+ [mitochondria] + trans-3-decenoyl-CoA [mitochondria] | several | - | DECR1 | -
Hydrolysis of Trans7, 10-Hexadecadienoylcoa to 7Z, 10Z-Hexadecadienoic Acid (arm) | H2O + Trans7,10-Hexadecadienoyl Coenzyme A -> pmet_THEXDDm | mitochondria | - | ACOT7 or ACOT8 or ACOT13 or ACOT2 | -
Hydrolysis of Trans7, 10-Hexadecadienoylcoa to 7Z, 10Z-Hexadecadienoic Acid (No1) | 8.4175e-07 prot_O00154 [extracellular] + pmet_THEXDDm [mitochondria] -> CoA [mitochondria] + H+ [mitochondria] + 7Z,10Z-Hexadecadienoic Acid [mitochondria] | several | - | ACOT7 | -
Hydrolysis of Trans7, 10-Hexadecadienoylcoa to 7Z, 10Z-Hexadecadienoic Acid (No2) | 1.5964e-07 prot_O14734 [extracellular] + pmet_THEXDDm [mitochondria] -> CoA [mitochondria] + H+ [mitochondria] + 7Z,10Z-Hexadecadienoic Acid [mitochondria] | several | - | ACOT8 | -
Hydrolysis of Trans7, 10-Hexadecadienoylcoa to 7Z, 10Z-Hexadecadienoic Acid (No3) | pmet_THEXDDm [mitochondria] + 1.5964e-07 prot_Q9NPJ3 [extracellular] -> CoA [mitochondria] + H+ [mitochondria] + 7Z,10Z-Hexadecadienoic Acid [mitochondria] | several | - | ACOT13 | -
Hydrolysis of Trans7, 10-Hexadecadienoylcoa to 7Z, 10Z-Hexadecadienoic Acid (No4) | 8.4175e-07 prot_P49753 [extracellular] + pmet_THEXDDm [mitochondria] -> CoA [mitochondria] + H+ [mitochondria] + 7Z,10Z-Hexadecadienoic Acid [mitochondria] | several | - | ACOT2 | -
Uptake of Vaccenic Acid (arm) | ATP [cytosol] + cis-vaccenic acid [extracellular] + CoA [cytosol] -> pmet_OCT11EFATP [cytosol] | several | - | SLC27A5 or SLC27A1 or SLC27A3 or SLC27A4 | -
Uptake of Vaccenic Acid (No1) | 0.00017815 prot_Q9Y2P5 [extracellular] + pmet_OCT11EFATP [cytosol] -> AMP [cytosol] + PPi [cytosol] + 11-Octadecenoyl Coenzyme A [cytosol] | several | - | SLC27A5 | -
Uptake of Vaccenic Acid (No2) | 4.6296e-05 prot_Q6PCB7 [extracellular] + pmet_OCT11EFATP [cytosol] -> AMP [cytosol] + PPi [cytosol] + 11-Octadecenoyl Coenzyme A [cytosol] | several | - | SLC27A1 | -
Uptake of Vaccenic Acid (No3) | 4.6296e-05 prot_Q5K4L6 [extracellular] + pmet_OCT11EFATP [cytosol] -> AMP [cytosol] + PPi [cytosol] + 11-Octadecenoyl Coenzyme A [cytosol] | several | - | SLC27A3 | -
Uptake of Vaccenic Acid (No4) | 4.6296e-05 prot_Q6P1M0 [extracellular] + pmet_OCT11EFATP [cytosol] -> AMP [cytosol] + PPi [cytosol] + 11-Octadecenoyl Coenzyme A [cytosol] | several | - | SLC27A4 | -
Dehydrogenation of Heptadecanoyl Coa (No1) | FAD [mitochondria] + heptadecanoyl-CoA [mitochondria] + 0.00012346 prot_P28330 [extracellular] -> FADH2 [mitochondria] + Trans-Delta-2-Heptadecanoyl Coenzyme A [mitochondria] | several | - | ACADL | -
Hydrolysis of Heptadecenoyl Coa (arm) | H2O + Trans-Delta-2-Heptadecanoyl Coenzyme A -> pmet_HPDECEm | mitochondria | - | ACOT7 or ACOT8 or ACOT13 or ACOT2 | -
Hydrolysis of Heptadecenoyl Coa (No1) | 8.4175e-07 prot_O00154 [extracellular] + pmet_HPDECEm [mitochondria] -> CoA [mitochondria] + H+ [mitochondria] + Trans-Delta-2-Heptadecanoic Acid [mitochondria] | several | - | ACOT7 | -
Hydrolysis of Heptadecenoyl Coa (No2) | 1.5964e-07 prot_O14734 [extracellular] + pmet_HPDECEm [mitochondria] -> CoA [mitochondria] + H+ [mitochondria] + Trans-Delta-2-Heptadecanoic Acid [mitochondria] | several | - | ACOT8 | -
Hydrolysis of Heptadecenoyl Coa (No3) | 1.5964e-07 prot_Q9NPJ3 [extracellular] + pmet_HPDECEm [mitochondria] -> CoA [mitochondria] + H+ [mitochondria] + Trans-Delta-2-Heptadecanoic Acid [mitochondria] | several | - | ACOT13 | -
Hydrolysis of Heptadecenoyl Coa (No4) | 8.4175e-07 prot_P49753 [extracellular] + pmet_HPDECEm [mitochondria] -> CoA [mitochondria] + H+ [mitochondria] + Trans-Delta-2-Heptadecanoic Acid [mitochondria] | several | - | ACOT2 | -
Hydrolysis of Trans, Cis, Cis-2, 11, 14-Eicosatrienoyl Coenzyme A to Trans, Cis, Cis-2, 11, 14-Eicosatrienoic Acid (arm) | H2O + trans,cis,cis-2,11,14-eicosatrienoyl-CoA -> pmet_EIC21114TRc | cytosol | - | ACOT7 or ACOT13 | -
Hydrolysis of Trans, Cis, Cis-2, 11, 14-Eicosatrienoyl Coenzyme A to Trans, Cis, Cis-2, 11, 14-Eicosatrienoic Acid (No1) | 8.4175e-07 prot_O00154 [extracellular] + pmet_EIC21114TRc [cytosol] -> CoA [cytosol] + H+ [cytosol] + Trans,Cis,Cis-2,11,14-Eicosatrienoic Acid [cytosol] | several | - | ACOT7 | -
Hydrolysis of Trans, Cis, Cis-2, 11, 14-Eicosatrienoyl Coenzyme A to Trans, Cis, Cis-2, 11, 14-Eicosatrienoic Acid (No2) | 1.5964e-07 prot_Q9NPJ3 [extracellular] + pmet_EIC21114TRc [cytosol] -> CoA [cytosol] + H+ [cytosol] + Trans,Cis,Cis-2,11,14-Eicosatrienoic Acid [cytosol] | several | - | ACOT13 | -
Transport into the Mitochondria (Carnitine) | ocosatetraenoylcarnitine [cytosol] -> ocosatetraenoylcarnitine [mitochondria] | several | - | SLC25A20 | -
Transport into the Mitochondria (Carnitine) (reversible) | ocosatetraenoylcarnitine [mitochondria] -> ocosatetraenoylcarnitine [cytosol] | several | - | SLC25A20 | -
Transport into the Mitochondria (Carnitine) | eicosanoylcarnitine [cytosol] -> eicosanoylcarnitine [mitochondria] | several | - | SLC25A20 | -
Transport into the Mitochondria (Carnitine) (reversible) | eicosanoylcarnitine [mitochondria] -> eicosanoylcarnitine [cytosol] | several | - | SLC25A20 | -
C160 Transport into the Mitochondria | L-palmitoylcarnitine [cytosol] -> L-palmitoylcarnitine [mitochondria] | several | - | SLC25A20 | -
C160 Transport into the Mitochondria (reversible) | L-palmitoylcarnitine [mitochondria] -> L-palmitoylcarnitine [cytosol] | several | - | SLC25A20 | -
C161 Transport into the Mitochondria | palmitoleoyl-carnitine [cytosol] -> palmitoleoyl-carnitine [mitochondria] | several | 2.3.1.21 | SLC25A20 | -
C161 Transport into the Mitochondria (reversible) | palmitoleoyl-carnitine [mitochondria] -> palmitoleoyl-carnitine [cytosol] | several | 2.3.1.21 | SLC25A20 | -
C180 Transport into the Mitochondria | stearoylcarnitine [cytosol] -> stearoylcarnitine [mitochondria] | several | - | SLC25A20 | -
C180 Transport into the Mitochondria (reversible) | stearoylcarnitine [mitochondria] -> stearoylcarnitine [cytosol] | several | - | SLC25A20 | -
Arachidonic Acid Transport into the Mitochondria | arachidonyl-carnitine [cytosol] -> arachidonyl-carnitine [mitochondria] | several | - | SLC25A20 | -
Arachidonic Acid Transport into the Mitochondria (reversible) | arachidonyl-carnitine [mitochondria] -> arachidonyl-carnitine [cytosol] | several | - | SLC25A20 | -
Transport into the Mitochondria (Carnitine) | (7Z,10Z,13Z,16Z,19Z)-docosapentaenoylcarnitine [cytosol] -> (7Z,10Z,13Z,16Z,19Z)-docosapentaenoylcarnitine [mitochondria] | several | - | SLC25A20 | -
Transport into the Mitochondria (Carnitine) (reversible) | (7Z,10Z,13Z,16Z,19Z)-docosapentaenoylcarnitine [mitochondria] -> (7Z,10Z,13Z,16Z,19Z)-docosapentaenoylcarnitine [cytosol] | several | - | SLC25A20 | -
Transport into the Mitochondria (Carnitine) | (4Z,7Z,10Z,13Z,16Z)-docosapentaenoylcarnitine [cytosol] -> (4Z,7Z,10Z,13Z,16Z)-docosapentaenoylcarnitine [mitochondria] | several | 3.5.4.12 | SLC25A20 | -
Transport into the Mitochondria (Carnitine) (reversible) | (4Z,7Z,10Z,13Z,16Z)-docosapentaenoylcarnitine [mitochondria] -> (4Z,7Z,10Z,13Z,16Z)-docosapentaenoylcarnitine [cytosol] | several | 3.5.4.12 | SLC25A20 | -
Transport into the Mitochondria (Carnitine) | eicosatrienoylcarnitine [cytosol] -> eicosatrienoylcarnitine [mitochondria] | several | - | SLC25A20 | -
Transport into the Mitochondria (Carnitine) (reversible) | eicosatrienoylcarnitine [mitochondria] -> eicosatrienoylcarnitine [cytosol] | several | - | SLC25A20 | -
Transport of 8Z,11Z,14Z,17Z-Eicosatetraenoylcarnitine, Mitochondrial | (8Z,11Z,14Z,17Z)-eicosatetraenoylcarnitine [cytosol] -> (8Z,11Z,14Z,17Z)-eicosatetraenoylcarnitine [mitochondria] | several | - | SLC25A20 | -
Transport of 8Z,11Z,14Z,17Z-Eicosatetraenoylcarnitine, Mitochondrial (reversible) | (8Z,11Z,14Z,17Z)-eicosatetraenoylcarnitine [mitochondria] -> (8Z,11Z,14Z,17Z)-eicosatetraenoylcarnitine [cytosol] | several | - | SLC25A20 | -
Electron Transfer Flavoprotein | FADH2 + Electron Transfer Flavoprotein Oxidized -> FAD + Electron Transfer Flavoprotein Reduced | mitochondria | - | ETFB and ETFA | -
Electron Transfer Flavoprotein-Ubiquinone Oxidoreductase (No1) | ubiquinone [mitochondria] + Electron Transfer Flavoprotein Reduced [mitochondria] + 3.4125e-06 prot_Q16134 [extracellular] -> ubiquinol [mitochondria] + Electron Transfer Flavoprotein Oxidized [mitochondria] | several | - | ETFDH | -
Heptadecanoate Transport into the Mitochondria | heptadecanoylcarnitine [cytosol] -> heptadecanoylcarnitine [mitochondria] | several | 1.1.1.88 | SLC25A20 | -
Heptadecanoate Transport into the Mitochondria (reversible) | heptadecanoylcarnitine [mitochondria] -> heptadecanoylcarnitine [cytosol] | several | 1.1.1.88 | SLC25A20 | -
Transport into the Mitochondria (Carnitine) | (6Z,9Z)-octadecadienoylcarnitine [cytosol] -> (6Z,9Z)-octadecadienoylcarnitine [mitochondria] | several | 4.4.1.5 | SLC25A20 | -
Transport into the Mitochondria (Carnitine) (reversible) | (6Z,9Z)-octadecadienoylcarnitine [mitochondria] -> (6Z,9Z)-octadecadienoylcarnitine [cytosol] | several | 4.4.1.5 | SLC25A20 | -
Transport into the Mitochondria (Carnitine) | linoleic-carnitine [cytosol] -> linoleic-carnitine [mitochondria] | several | - | SLC25A20 | -
Transport into the Mitochondria (Carnitine) (reversible) | linoleic-carnitine [mitochondria] -> linoleic-carnitine [cytosol] | several | - | SLC25A20 | -
Transport into the Mitochondria (Carnitine) | gamma-linolenoylcarnitine [cytosol] -> gamma-linolenoylcarnitine [mitochondria] | several | - | SLC25A20 | -
Transport into the Mitochondria (Carnitine) (reversible) | gamma-linolenoylcarnitine [mitochondria] -> gamma-linolenoylcarnitine [cytosol] | several | - | SLC25A20 | -
Transport into the Mitochondria from Cytosol (Carnitine) | O-propanoylcarnitine [cytosol] -> O-propanoylcarnitine [mitochondria] | several | - | SLC25A20 | -
Transport into the Mitochondria from Cytosol (Carnitine) (reversible) | O-propanoylcarnitine [mitochondria] -> O-propanoylcarnitine [cytosol] | several | - | SLC25A20 | -
Pentadecanoate Transport into the Mitochondria | pentadecanoylcarnitine [cytosol] -> pentadecanoylcarnitine [mitochondria] | several | 4.2.1.17 | SLC25A20 | -
Pentadecanoate Transport into the Mitochondria (reversible) | pentadecanoylcarnitine [mitochondria] -> pentadecanoylcarnitine [cytosol] | several | 4.2.1.17 | SLC25A20 | -
Transport into the Mitochondria (Carnitine) | (6Z,9Z,12Z,15Z)-octadecatetraenoylcarnitine [cytosol] -> (6Z,9Z,12Z,15Z)-octadecatetraenoylcarnitine [mitochondria] | several | 2.4.99.7 | SLC25A20 | -
Transport into the Mitochondria (Carnitine) (reversible) | (6Z,9Z,12Z,15Z)-octadecatetraenoylcarnitine [mitochondria] -> (6Z,9Z,12Z,15Z)-octadecatetraenoylcarnitine [cytosol] | several | 2.4.99.7 | SLC25A20 | -
Transport into the Mitochondria (Carnitine) | (5Z,8Z,11Z,14Z,17Z)-eicosapentaenoylcarnitine [cytosol] -> (5Z,8Z,11Z,14Z,17Z)-eicosapentaenoylcarnitine [mitochondria] | several | 1.11.1.7 | SLC25A20 | -
Transport into the Mitochondria (Carnitine) (reversible) | (5Z,8Z,11Z,14Z,17Z)-eicosapentaenoylcarnitine [mitochondria] -> (5Z,8Z,11Z,14Z,17Z)-eicosapentaenoylcarnitine [cytosol] | several | 1.11.1.7 | SLC25A20 | -
RE1516X (arm) | FAD + linoleoyl-CoA -> pmet_RE1516X | peroxisome | - | ACOX3 or ACOX1 | -
RE1516X (No1) | 12.8601 prot_O15254 [extracellular] + pmet_RE1516X [peroxisome] -> FADH2 [peroxisome] + trans,cis,cis-2,9,12-octadecatrienoyl-CoA [peroxisome] | several | - | ACOX3 | -
RE1516X (reversible) (arm) | FADH2 + trans,cis,cis-2,9,12-octadecatrienoyl-CoA -> pmet_RE1516X_REV | peroxisome | - | ACOX3 or ACOX1 | -
RE1516X (reversible) (No1) | 12.8601 prot_O15254 [extracellular] + pmet_RE1516X_REV [peroxisome] -> FAD [peroxisome] + linoleoyl-CoA [peroxisome] | several | - | ACOX3 | -
RE1516X (reversible) (No2) | 12.8601 prot_Q15067 [extracellular] + pmet_RE1516X_REV [peroxisome] -> FAD [peroxisome] + linoleoyl-CoA [peroxisome] | several | - | ACOX1 | -
RE1516X (No2) | 12.8601 prot_Q15067 [extracellular] + pmet_RE1516X [peroxisome] -> FADH2 [peroxisome] + trans,cis,cis-2,9,12-octadecatrienoyl-CoA [peroxisome] | several | - | ACOX1 | -
RE1517X (arm) | cis,cis-palmito-7,10-dienoyl-CoA + FAD -> pmet_RE1517X | peroxisome | - | ACOX3 or ACOX1 | -
RE1517X (No1) | 12.8601 prot_O15254 [extracellular] + pmet_RE1517X [peroxisome] -> FADH2 [peroxisome] + trans,cis,cis-2,7,10-hexadecatrienoyl-CoA [peroxisome] | several | - | ACOX3 | -
RE1517X (reversible) (arm) | FADH2 + trans,cis,cis-2,7,10-hexadecatrienoyl-CoA -> pmet_RE1517X_REV | peroxisome | - | ACOX3 or ACOX1 | -
RE1517X (reversible) (No1) | 12.8601 prot_O15254 [extracellular] + pmet_RE1517X_REV [peroxisome] -> cis,cis-palmito-7,10-dienoyl-CoA [peroxisome] + FAD [peroxisome] | several | - | ACOX3 | -
RE1517X (reversible) (No2) | 12.8601 prot_Q15067 [extracellular] + pmet_RE1517X_REV [peroxisome] -> cis,cis-palmito-7,10-dienoyl-CoA [peroxisome] + FAD [peroxisome] | several | - | ACOX1 | -
RE1517X (No2) | 12.8601 prot_Q15067 [extracellular] + pmet_RE1517X [peroxisome] -> FADH2 [peroxisome] + trans,cis,cis-2,7,10-hexadecatrienoyl-CoA [peroxisome] | several | - | ACOX1 | -
RE1518X (arm) | cis,cis-myristo-5,8-dienoyl-CoA + FAD -> pmet_RE1518X | peroxisome | - | ACOX3 or ACOX1 | -
RE1518X (No1) | 12.8601 prot_O15254 [extracellular] + pmet_RE1518X [peroxisome] -> FADH2 [peroxisome] + trans-2-cis,cis-5,8-tetradecatrienoyl-CoA [peroxisome] | several | - | ACOX3 | -
RE1518X (reversible) (arm) | FADH2 + trans-2-cis,cis-5,8-tetradecatrienoyl-CoA -> pmet_RE1518X_REV | peroxisome | - | ACOX3 or ACOX1 | -
RE1518X (reversible) (No1) | 12.8601 prot_O15254 [extracellular] + pmet_RE1518X_REV [peroxisome] -> cis,cis-myristo-5,8-dienoyl-CoA [peroxisome] + FAD [peroxisome] | several | - | ACOX3 | -
RE1518X (reversible) (No2) | 12.8601 prot_Q15067 [extracellular] + pmet_RE1518X_REV [peroxisome] -> cis,cis-myristo-5,8-dienoyl-CoA [peroxisome] + FAD [peroxisome] | several | - | ACOX1 | -
RE1518X (No2) | 12.8601 prot_Q15067 [extracellular] + pmet_RE1518X [peroxisome] -> FADH2 [peroxisome] + trans-2-cis,cis-5,8-tetradecatrienoyl-CoA [peroxisome] | several | - | ACOX1 | -
Dodecenoyl Coenzyme A Isomerase (arm) | cis,cis-3,6-dodecadienoyl-CoA -> pmet_RE1573X | peroxisome | - | EHHADH or ECI2 | -
Dodecenoyl Coenzyme A Isomerase (No1) | 1.5288e-07 prot_Q08426 [extracellular] + pmet_RE1573X [peroxisome] -> trans,cis-lauro-2,6-dienoyl-CoA [peroxisome] | several | - | EHHADH | -
Dodecenoyl Coenzyme A Isomerase (reversible) (arm) | trans,cis-lauro-2,6-dienoyl-CoA -> pmet_RE1573X_REV | peroxisome | - | EHHADH or ECI2 | -
Dodecenoyl Coenzyme A Isomerase (reversible) (No1) | 1.5288e-07 prot_Q08426 [extracellular] + pmet_RE1573X_REV [peroxisome] -> cis,cis-3,6-dodecadienoyl-CoA [peroxisome] | several | - | EHHADH | -
Dodecenoyl Coenzyme A Isomerase (reversible) (No2) | 1.0175e-05 prot_O75521 [extracellular] + pmet_RE1573X_REV [peroxisome] -> cis,cis-3,6-dodecadienoyl-CoA [peroxisome] | several | - | ECI2 | -
Dodecenoyl Coenzyme A Isomerase (No2) | 1.0175e-05 prot_O75521 [extracellular] + pmet_RE1573X [peroxisome] -> trans,cis-lauro-2,6-dienoyl-CoA [peroxisome] | several | - | ECI2 | -
RE2913X (arm) | FAD + palmitoleoyl-CoA -> pmet_RE2913X | peroxisome | - | ACOX3 or ACOX1 | -
RE2913X (No1) | 12.8601 prot_O15254 [extracellular] + pmet_RE2913X [peroxisome] -> FADH2 [peroxisome] + trans,cis-hexadeca-2,9-dienoyl-CoA [peroxisome] | several | - | ACOX3 | -
RE2913X (reversible) (arm) | FADH2 + trans,cis-hexadeca-2,9-dienoyl-CoA -> pmet_RE2913X_REV | peroxisome | - | ACOX3 or ACOX1 | -
RE2913X (reversible) (No1) | 12.8601 prot_O15254 [extracellular] + pmet_RE2913X_REV [peroxisome] -> FAD [peroxisome] + palmitoleoyl-CoA [peroxisome] | several | - | ACOX3 | -
RE2913X (reversible) (No2) | 12.8601 prot_Q15067 [extracellular] + pmet_RE2913X_REV [peroxisome] -> FAD [peroxisome] + palmitoleoyl-CoA [peroxisome] | several | - | ACOX1 | -
RE2913X (No2) | 12.8601 prot_Q15067 [extracellular] + pmet_RE2913X [peroxisome] -> FADH2 [peroxisome] + trans,cis-hexadeca-2,9-dienoyl-CoA [peroxisome] | several | - | ACOX1 | -
RE2914X (arm) | (7Z)-tetradecenoyl-CoA + FAD -> pmet_RE2914X | peroxisome | - | ACOX3 or ACOX1 | -
RE2914X (No1) | 12.8601 prot_O15254 [extracellular] + pmet_RE2914X [peroxisome] -> FADH2 [peroxisome] + trans,cis-myristo-2,7-dienoyl-CoA [peroxisome] | several | - | ACOX3 | -
RE2914X (reversible) (arm) | FADH2 + trans,cis-myristo-2,7-dienoyl-CoA -> pmet_RE2914X_REV | peroxisome | - | ACOX3 or ACOX1 | -
RE2914X (reversible) (No1) | 12.8601 prot_O15254 [extracellular] + pmet_RE2914X_REV [peroxisome] -> (7Z)-tetradecenoyl-CoA [peroxisome] + FAD [peroxisome] | several | - | ACOX3 | -
RE2914X (reversible) (No2) | 12.8601 prot_Q15067 [extracellular] + pmet_RE2914X_REV [peroxisome] -> (7Z)-tetradecenoyl-CoA [peroxisome] + FAD [peroxisome] | several | - | ACOX1 | -
RE2914X (No2) | 12.8601 prot_Q15067 [extracellular] + pmet_RE2914X [peroxisome] -> FADH2 [peroxisome] + trans,cis-myristo-2,7-dienoyl-CoA [peroxisome] | several | - | ACOX1 | -
Phytanoyl Coenzyme A Dioxygenase (No1) | AKG [peroxisome] + O2 [peroxisome] + 3(S)-Phytanoyl Coenzyme A [peroxisome] + 9.8666 prot_O14832 [extracellular] -> CO2 [peroxisome] + succinate [peroxisome] + 3(S)-2-Hydroxyphytanoyl Coenzyme A [peroxisome] | several | - | PHYH | -
Phytanate- Coenzyme A Ligase (No1) | ATP [peroxisome] + CoA [peroxisome] + phytanic acid [peroxisome] + 0.0095785 prot_O14975 [extracellular] -> AMP [peroxisome] + PPi [peroxisome] + 3(S)-Phytanoyl Coenzyme A [peroxisome] | several | - | SLC27A2 | -
Phytanate- Coenzyme A Ligase (reversible) (No1) | AMP [peroxisome] + PPi [peroxisome] + 3(S)-Phytanoyl Coenzyme A [peroxisome] + 0.00023148 prot_O14975 [extracellular] -> ATP [peroxisome] + CoA [peroxisome] + phytanic acid [peroxisome] | several | - | SLC27A2 | -
RE3147R (No1) | (4Z,7Z,10Z,13Z,16Z,19Z)-docosahexaenoyl-CoA [endoplasmic reticulum] + 3 H+ [endoplasmic reticulum] + NADPH [endoplasmic reticulum] + 3.8052e-06 prot_Q9BW60 [extracellular] -> (7Z,10Z,13Z,16Z)-docosatetraenoyl-CoA [endoplasmic reticulum] + NADP+ [endoplasmic reticulum] | several | - | ELOVL1 | -
RE3147R (reversible) (No1) | (7Z,10Z,13Z,16Z)-docosatetraenoyl-CoA [endoplasmic reticulum] + NADP+ [endoplasmic reticulum] + 1.4172e-07 prot_Q9BW60 [extracellular] -> (4Z,7Z,10Z,13Z,16Z,19Z)-docosahexaenoyl-CoA [endoplasmic reticulum] + 3 H+ [endoplasmic reticulum] + NADPH [endoplasmic reticulum] | several | - | ELOVL1 | -

Subsystem: Fatty acid oxidation